ATP-driven transport in an organism or community that the file does not name
Subsystem of SRR9206169.asm1 (Gibbons-Lab/2021_microbiome_course_data), a genome-scale metabolic model of an organism or community that the file does not name. It holds 10 reactions and 4 genes.
The model file names no subsystems; reactions are grouped by the subsystem or pathway that their identifiers have in BiGG, VMH, KEGG or MetaCyc, so a group may be only a fragment of its pathway.

reaction | equation | compartment | EC | gene rule | PMID
ARGabc: L-arginine transport via ABC system | L-Arginine [extracellular space] + ATP [cytosol] + H2O [cytosol] → ADP [cytosol] + L-Arginine [cytosol] + H+ [cytosol] + Phosphate [cytosol] | several | 3.6.3.21 | k141_27_202 or k141_38_28 | -
ASNabc: L-asparagine transport via ABC system | L-Asparagine [extracellular space] + ATP [cytosol] + H2O [cytosol] → ADP [cytosol] + L-Asparagine [cytosol] + H+ [cytosol] + Phosphate [cytosol] | several | - | k141_27_202 or k141_38_28 | -
GLYabc: Glycine transport via ABC system | ATP [cytosol] + Glycine [extracellular space] + H2O [cytosol] → ADP [cytosol] + Glycine [cytosol] + H+ [cytosol] + Phosphate [cytosol] | several | - | k141_27_202 or k141_38_28 | -
LYSabc: L-lysine transport via ABC system | ATP [cytosol] + H2O [cytosol] + L-Lysine [extracellular space] → ADP [cytosol] + H+ [cytosol] + L-Lysine [cytosol] + Phosphate [cytosol] | several | 3.6.3.21 | k141_27_202 or k141_38_28 | -
NAabc | ATP [cytosol] + H2O [cytosol] + Sodium [extracellular space] → ADP [cytosol] + H+ [cytosol] + Sodium [cytosol] + Phosphate [cytosol] | several | - | k141_27_133 | -
PHEabc | ATP [cytosol] + H2O [cytosol] + L-Phenylalanine [extracellular space] → ADP [cytosol] + H+ [cytosol] + L-Phenylalanine [cytosol] + Phosphate [cytosol] | several | - | k141_27_202 or k141_38_28 | -
SERabc: L-serine transport via ABC system | ATP [cytosol] + H2O [cytosol] + L-Serine [extracellular space] → ADP [cytosol] + H+ [cytosol] + Phosphate [cytosol] + L-Serine [cytosol] | several | - | k141_27_202 or k141_38_28 | -
THRabc: L-threonine transport via ABC system | ATP [cytosol] + H2O [cytosol] + L-Threonine [extracellular space] → ADP [cytosol] + H+ [cytosol] + Phosphate [cytosol] + L-Threonine [cytosol] | several | - | k141_27_202 or k141_38_28 or k141_5_19 | -
TRPabc | ATP [cytosol] + H2O [cytosol] + L-Tryptophan [extracellular space] → ADP [cytosol] + H+ [cytosol] + Phosphate [cytosol] + L-Tryptophan [cytosol] | several | - | k141_27_202 or k141_38_28 | -
TYRabc | ATP [cytosol] + H2O [cytosol] + L-Tyrosine [extracellular space] → ADP [cytosol] + H+ [cytosol] + Phosphate [cytosol] + L-Tyrosine [cytosol] | several | - | k141_27_202 or k141_38_28 | -